Organism: Homo sapiens
Category: Metabolic

Summary:
A triglyceride (TG, triacylglycerol, TAG, or triacylglyceride) is an ester derived from glycerol and three fatty acids. Triglycerides are the main constituents of body fat in humans and other animals, as well as vegetable fat. They are also present in the blood to enable the bidirectional transference of adipose fat and blood glucose from the liver, and are a major component of human skin oils. (Wikipedia) De novo biosynthesis of triglycerides is also known as the phosphatidic acid pathway, and it is mainly associated with the liver and adipose tissue. All membrane-localized enzymes are coloured dark green in the image. First, dihydroxyacetone phosphate (or glycerone phosphate) from glycolysis is used by the cytosolic enzyme glycerol-3-phosphate dehydrogenase [NAD(+)] to synthesize sn-glycerol 3-phosphate. Second, the mitochondrial outer membrane enzyme glycerol-3-phosphate acyltransferase esterifies an acyl-group to the sn-1 position of sn-glycerol 3-phosphate to form 1-acyl-sn-glycerol 3-phosphate (lysophosphatidic acid or LPA). The next three steps are localized to the endoplasmic reticulum membrane. The enzyme 1-acyl-sn-glycerol-3-phosphate acyltransferase converts LPA into phosphatidic acid (1,2-diacyl-sn-glycerol 3-phosphate) by esterifying an acyl-group to the sn-2 position of the glycerol backbone. Next, magnesium-dependent phosphatidate phosphatase catalyzes the conversion of phosphatidic acid into diacylglycerol. Last, the enzyme diacylglycerol O-acyltransferase synthesizes triacylglycerol from diacylglycerol and a fatty acyl-CoA.

Steps:
1. NADH + Dihydroxyacetone phosphate + Hydrogen Ion => NAD + Glycerol 3-phosphate; enzyme: Glycerol-3-phosphate dehydrogenase [NAD(+)], cytoplasmic (GPD1)
2. Octanoyl-CoA + Glycerol 3-phosphate => Coenzyme A + LPA(8:0/0:0); enzyme: Glycerol-3-phosphate acyltransferase 1, mitochondrial (GPAM)
3. LPA(8:0/0:0) + Pentadecanoyl-CoA => Coenzyme A + PA(8:0/15:0); enzyme: 1-acyl-sn-glycerol-3-phosphate acyltransferase alpha (AGPAT1)
4. Water + PA(8:0/15:0) => DG(8:0/15:0/0:0) + Phosphate; enzyme: Phosphatidate phosphatase LPIN1 (LPIN1)
5. Isotetradecanoyl-CoA + DG(8:0/15:0/0:0) => Coenzyme A + TG(8:0/15:0/i-14:0); enzyme: Diacylglycerol O-acyltransferase 1 (DGAT1)

Linked pathways:
Glycolysis via Dihydroxyacetone phosphate

Proteins:
Glycerol-3-phosphate acyltransferase 1, mitochondrial (GPAM, Q9HCL2); Glycerol-3-phosphate dehydrogenase [NAD(+)], cytoplasmic (GPD1, P21695); 1-acyl-sn-glycerol-3-phosphate acyltransferase alpha (AGPAT1, Q99943); Diacylglycerol O-acyltransferase 1 (DGAT1, O75907); Phosphatidate phosphatase LPIN1 (LPIN1, Q14693)

Metabolites:
Coenzyme A; DG(8:0/15:0/0:0); Dihydroxyacetone phosphate; Glycerol 3-phosphate; Hydrogen Ion; Isotetradecanoyl-CoA; LPA(8:0/0:0); NAD; NADH; Octanoyl-CoA; PA(8:0/15:0); Pentadecanoyl-CoA; Phosphate; TG(8:0/15:0/i-14:0); Water

References:
PMID 18238778, PMID 21873652, PMID 16214399, PMID 8944226, PMID 24549054, PMID 7772607, PMID 14702039, PMID 17974005

Pathway: De Novo Triacylglycerol Biosynthesis TG(8:0/15:0/i-14:0) (SMP0037226, PW038129)